AGORA2 Acinetobacter sp ATCC 27244: Butanoate metabolism
Organism: Acinetobacter sp ATCC 27244
7 reactions and 12 genes.

1. (S)-3-Hydroxybutanoyl-coa[c] 3-epimerase (3HBCOAE), EC 5.1.2.3
   (S)-3-hydroxybutanoyl-CoA(4-) <=> (R)-3-hydroxybutanoyl-CoA(4-)  (cytosol)
   Genes: HMPREF0023_RS13505 or HMPREF0023_RS12555
   MetaNetX MNXR6494

2. Acetyl-CoA:acetoacetyl-CoA transferase, reversible (ACACCTr), EC 2.8.3.8
   Acetoacetyl-CoA + Acetate <=> Acetoacetate + Acetyl-CoA  (cytosol)
   Genes: HMPREF0023_RS05475 and unknown gene
   MetaNetX MNXR340

3. Acetyl-CoA:butyrate-CoA transferase, reversible (BUTCTr), EC 2.8.3.8
   Acetate + Butanoyl-CoA <=> Acetyl-CoA + Butyrate  (cytosol)
   Genes: HMPREF0023_RS05475 and unknown gene
   MetaNetX MNXR980

4. acyl-CoA dehydrogenase (hexanoyl-CoA) (ACOAD2), EC 1.3.8.1
   H+ + trans-Hex-2-enoyl-CoA + NADH <=> Hexanoyl-CoA (n-C6:0CoA) + NAD+  (cytosol)
   Genes: HMPREF0023_RS15680 or HMPREF0023_RS06485 or HMPREF0023_RS00270
   MetaNetX MNXR413

5. Hydroxymethylglutaryl-CoA lyase (HMGL), EC 4.1.3.4
   Hydroxymethylglutaryl-CoA => Acetoacetate + Acetyl-CoA  (cytosol)
   Genes: HMPREF0023_RS05420
   MetaNetX MNXR2984

6. acyl-CoA dehydrogenase (butanoyl-CoA) (ACOAD1), EC 1.3.8.1
   crotonoyl-CoA(4-) + H+ + NADH <=> Butanoyl-CoA + NAD+  (cytosol)
   Genes: (HMPREF0023_RS00270 or HMPREF0023_RS06485 or HMPREF0023_RS15680) or (HMPREF0023_RS00345 or HMPREF0023_RS05800 or HMPREF0023_RS13985 or HMPREF0023_RS14580)
   MetaNetX MNXR410

7. acyl-CoA dehydrogenase (butanoyl-CoA) (ACOAD1fi)
   Butanoyl-CoA + FAD => crotonoyl-CoA(4-) + FADH2  (cytosol)
   Genes: HMPREF0023_RS05440

Genes: HMPREF0023_RS13505, HMPREF0023_RS12555, HMPREF0023_RS05475, HMPREF0023_RS00270, HMPREF0023_RS06485, HMPREF0023_RS15680, HMPREF0023_RS00345, HMPREF0023_RS05800, HMPREF0023_RS13985, HMPREF0023_RS14580, HMPREF0023_RS05440, HMPREF0023_RS05420